LiL1_transposed_filled_constrained (YahyaFarooqi/AntiGEM): Arginine and proline metabolism
Organism: Bacillus subtilis subsp. subtilis str. 168
10 reactions and 15 genes.
The model file names no subsystems; reactions are grouped by the subsystem or pathway that their identifiers have in BiGG, VMH, KEGG or MetaCyc, so a group may be only a fragment of its pathway.

1. Acetylglutamate kinase, EC 2.7.2.8
   N-Acetyl-L-glutamate + ATP => N-Acetyl-L-glutamyl 5-phosphate + ADP  (cytosol)
   Genes: argB
   Rhea 14632, 14631; KEGG R02649; MetaNetX MNXR95256

2. N-acetyl-g-glutamyl-phosphate reductase, EC 1.2.1.38
   N-Acetyl-L-glutamyl 5-phosphate + H+ + NADPH => N-Acetyl-L-glutamate 5-semialdehyde + NADP+ + Phosphate  (cytosol)
   Genes: argC
   Rhea 21590, 21591; KEGG R03443; MetaNetX MNXR95530

3. Acetylornithine transaminase, EC 2.6.1.11
   N-Acetyl-L-glutamate 5-semialdehyde + L-Glutamate => N2-Acetyl-L-ornithine + 2-Oxoglutarate  (cytosol)
   Genes: argD
   Rhea 18051, 18050; KEGG R02283; MetaNetX MNXR95388

4. Argininosuccinate synthase, EC 6.3.4.5
   L-Aspartate + ATP + L-Citrulline => AMP + N(omega)-(L-Arginino)succinate + H+ + Diphosphate  (cytosol)
   Genes: argG
   Rhea 10933, 10935; KEGG R01954; MetaNetX MNXR138060

5. Argininosuccinate lyase, EC 4.3.2.1
   N(omega)-(L-Arginino)succinate => L-Arginine + Fumarate  (cytosol)
   Genes: argH
   Rhea 24021, 24020; KEGG R01086; MetaNetX MNXR138059

6. Carbamoyl-phosphate synthase (glutamine-hydrolysing), EC 6.3.5.5
   2 ATP + L-Glutamine + H2O + Bicarbonate => 2 ADP + Carbamoyl phosphate + L-Glutamate + 2 H+ + Phosphate  (cytosol)
   Genes: (carA and carB) or (pyrAA and pyrAB)
   Rhea 18635, 18633; KEGG R00575; MetaNetX MNXR96485

7. Glutamate 5-kinase, EC 2.7.2.11
   ATP + L-Glutamate => ADP + L-Glutamate 5-phosphate  (cytosol)
   Genes: proB or proJ
   Rhea 14878, 14880; KEGG R00239; MetaNetX MNXR100277

8. Glutamate-5-semialdehyde dehydrogenase, EC 1.2.1.41
   L-Glutamate 5-phosphate + H+ + NADPH => L-Glutamate 5-semialdehyde + NADP+ + Phosphate  (cytosol)
   Genes: proA
   Rhea 19541, 19543; KEGG R03313; MetaNetX MNXR99896

9. L-glutamate 5-semialdehyde dehydratase (spontaneous)
   L-Glutamate 5-semialdehyde => 1-Pyrroline-5-carboxylate + H2O + H+  (cytosol)
   Rhea 28237, 28234; KEGG R03314; MetaNetX MNXR99897

10. Pyrroline-5-carboxylate reductase, EC 1.5.1.2
   1-Pyrroline-5-carboxylate + 2 H+ + NADPH => NADP+ + L-Proline  (cytosol)
   Genes: proCC or proH or proI
   Rhea 14111, 14112; KEGG R01251; MetaNetX MNXR102302